One subsystem of NP_bin_56_pep (JianfengLiu1/Biohydrogen_GEMs_iMeta), a genome-scale metabolic model of an organism or community that the file does not name: 3 reactions.
The model file names no subsystems; reactions are grouped by the subsystem or pathway that their identifiers have in BiGG, VMH, KEGG or MetaCyc, so a group may be only a fragment of its pathway.

1. Cellulose synthase  UDP forming
   H2O [cytosol] + 4 UDPglucose [cytosol] -> Cellulose (n=4 repeating units) [periplasm] + 4 H+ [cytosol] + 4 UDP [cytosol]

2. Endo 1 4 D glucanase cellolose
   Cellulose (n=4 repeating units) + H2O -> 2 Cellobiose  (periplasm)

3. Beta glucosidase  periplasmic
   Cellobiose + H2O -> 2 D-Glucose  (periplasm)

Subsystem: Cell Envelope Biosynthesis, Cellulose Metabolism